Valine, leucine and isoleucine degradation in Streptococcus agalactiae CNCTC 10/84
Subsystem of 1427374.3 (emmamglass/PATHGENN), a genome-scale metabolic model of Streptococcus agalactiae CNCTC 10/84. It holds 13 reactions and 5 genes.
The model file names no subsystems; reactions are grouped by the subsystem or pathway that their identifiers have in BiGG, VMH, KEGG or MetaCyc, so a group may be only a fragment of its pathway.
Gene identifiers with a prefix, such as lis:LIL_20263, appear to be sequence matches in KEGG and can belong to other species.

1. (R)-Methylmalonyl-Coa Coa-Carbonylmutase (rxn20202_c), EC 5.4.99.2
   L-methylmalonyl-CoA ⇌ Succinyl-CoA  (cytosol)
   Genes: lis:LIL_20263

2. (2S,3S)-3-hydroxy-2-methylbutanoyl-CoA:NAD+ oxidoreductase (rxn35545_c), EC 1.1.1.178, 1.1.1.35
   2-methyl-3-hydroxy-butyryl-CoA + NAD ⇌ 2-Methylacetoacetyl-CoA + NADH + H+  (cytosol)
   Genes: sag:SAG1673

3. 3-Hydroxy-2-methylpropanoate:NAD+ oxidoreductase (rxn35544_c), EC 1.1.1.31, 1.1.1.35
   (2R)-3-hydroxy-2-methylpropanoate + NAD ⇌ (2S)-2-methyl-3-oxopropanoate + NADH + H+  (cytosol)
   Genes: sag:SAG1673

4. (S)-3-Hydroxyisobutyryl-CoA hydro-lyase (rxn02949_c), EC 4.2.1.17
   Methacrylyl-CoA + H2O ⇌ (S)-3-Hydroxyisobutyryl-CoA  (cytosol)
   Genes: dex:HWD60_13890

5. Enoyl-Coa Hydratase, 3-Hydroxyisovaleryl-Coa Forming (rxn35541_c), EC 4.2.1.17
   Dimethylacryloyl-CoA + H2O ⇌ 3-Hydroxyisovaleryl-CoA  (cytosol)
   Genes: dex:HWD60_13890

6. Unsaturated Acyl-Coa Hydratase (rxn37861_c), EC 4.2.1.17
   2-methyl-3-hydroxy-butyryl-CoA ⇌ Tiglyl-CoA + H2O  (cytosol)
   Genes: dex:HWD60_13890

7. Valine Transaminase (rxn38055_c), EC 2.6.1.42, 2.6.1.6
   2-Oxoglutarate + L-Valine ⇌ L-Glutamate + 3-Methyl-2-oxobutanoate  (cytosol)
   Genes: sag:SAG1152

8. Isoleucine Transaminase (rxn38053_c), EC 2.6.1.42
   L-Isoleucine + 2-Oxoglutarate ⇌ L-Glutamate + 3MOP  (cytosol)
   Genes: sag:SAG1152

9. BRANCHED-CHAINAMINOTRANSFERLEU-RXN (rxn38054_c), EC 2.6.1.42, 2.6.1.6, 2.6.1.67
   L-Leucine + 2-Oxoglutarate ⇌ L-Glutamate + 4MOP  (cytosol)
   Genes: sag:SAG1152

10. 3-methyl-2-oxobutanoate dehydrogenase, 4-Methyl-2-oxopentanoate transforming (rxn35554_c), EC 1.2.4.4
   TPP + 4MOP + H+ ⇌ 3-Methyl-1-hydroxybutyl-TPP + CO2  (cytosol)
   Genes: vbs:EGM51_15505

11. 3-methyl-2-oxobutanoate dehydrogenase, 3-Methyl-2-oxopentanoate transforming (rxn35553_c), EC 1.2.4.4
   3MOP + TPP + H+ ⇌ 2-Methyl-1-hydroxybutyl-TPP + CO2  (cytosol)
   Genes: vbs:EGM51_15505

12. 3-methyl-2-oxobutanoate dehydrogenase (rxn35549_c), EC 1.2.4.4
   TPP + H+ + 3-Methyl-2-oxobutanoate ⇌ CO2 + 2-Methyl-1-hydroxypropyl-TPP  (cytosol)
   Genes: vbs:EGM51_15505

13. 3-methyl-2-oxobutanoate dehydrogenase, 2-Methyl-1-hydroxypropyl-ThPP transforming (rxn35551_c), EC 1.2.4.4
   2-Methyl-1-hydroxypropyl-TPP + Lipoamide ⇌ TPP + S-(2-Methylpropionyl)-dihydrolipoamide  (cytosol)
   Genes: vbs:EGM51_15505